One subsystem of ecoli_ac (vandanparmar/PartIIIProject), a genome-scale metabolic model of an organism or community that the file does not name: 48 reactions.
The model file names no subsystems; reactions are grouped by the subsystem or pathway that their identifiers have in BiGG, VMH, KEGG or MetaCyc, so a group may be only a fragment of its pathway.

1. ATP synthase (four protons for one ATP) (periplasm), EC 3.6.3.14
   ADP C10H12N5O10P2 [cytosol] + Phosphate [cytosol] + 4 H+ [periplasm] <-> ATP C10H12N5O13P3 [cytosol] + H2O [cytosol] + 3 H+ [cytosol]

2. Gamma-butyrobetainyl-CoA: carnitine CoA transferase, EC 2.8.3.21
   Gamma-butyrobetainyl-CoA + L-Carnitine <-> L-Carnitinyl-CoA + Gamma-butyrobetaine  (cytosol)

3. Carnitine-CoA racemase, EC 5.1.1
   L-Carnitinyl-CoA <-> D-carnitinyl-CoA  (cytosol)

4. Crotonobetainyl-CoA: carnitine CoA transferase, EC 2.8.3.21
   L-Carnitine + Crotonobetainyl-CoA <-> L-Carnitinyl-CoA + Crotonobetaine  (cytosol)

5. Carnityl-CoA dehydratse, EC 4.2.1.149
   L-Carnitinyl-CoA <-> H2O + Crotonobetainyl-CoA  (cytosol)

6. Crotonobetaine-CoA Ligase
   ATP C10H12N5O13P3 + CoA + Crotonobetaine -> ADP C10H12N5O10P2 + Phosphate + Crotonobetainyl-CoA  (cytosol)

7. Carnitine-CoA Ligase
   ATP C10H12N5O13P3 + CoA + L-Carnitine -> ADP C10H12N5O10P2 + Phosphate + L-Carnitinyl-CoA  (cytosol)

8. D-Carnitine-CoA Ligase
   ATP C10H12N5O13P3 + CoA + crn-D -> ADP C10H12N5O10P2 + Phosphate + D-carnitinyl-CoA  (cytosol)

9. Cytochrome oxidase bd (ubiquinol-8: 2 protons) (periplasm)
   2 H+ [cytosol] + 0.5 O2 [cytosol] + Ubiquinol-8 [cytosol] -> H2O [cytosol] + 2 H+ [periplasm] + Ubiquinone-8 [cytosol]

10. Cytochrome oxidase bo3 (ubiquinol-8: 4 protons) (periplasm)
   4 H+ [cytosol] + 0.5 O2 [cytosol] + Ubiquinol-8 [cytosol] -> H2O [cytosol] + 4 H+ [periplasm] + Ubiquinone-8 [cytosol]

11. Formate dehydrogenase (quinone-8) (periplasm)
   2 H+ [cytosol] + Ubiquinone-8 [cytosol] + Formate [periplasm] -> H+ [periplasm] + CO2 [periplasm] + Ubiquinol-8 [cytosol]

12. Glycerol-3-phosphate dehydrogenase (ubiquinone-8)
   Glycerol 3-phosphate + Ubiquinone-8 -> Ubiquinol-8 + Dihydroxyacetone phosphate  (cytosol)

13. Glucose dehydrogenase (ubiquinone-8 as acceptor) (periplasm)
   H2O [periplasm] + Ubiquinone-8 [cytosol] + glc-D [periplasm] -> H+ [periplasm] + Ubiquinol-8 [cytosol] + D-Gluconate [periplasm]

14. Hydrogenase (ubiquinone-8: 2 protons) (periplasm)
   2 H+ [cytosol] + Ubiquinone-8 [cytosol] + Hydrogen [cytosol] -> 2 H+ [periplasm] + Ubiquinol-8 [cytosol]

15. D-lactate dehydrogenase
   lac-D + Ubiquinone-8 -> Pyruvate + Ubiquinol-8  (cytosol)

16. Pyruvate oxidase
   H2O + Pyruvate + Ubiquinone-8 -> CO2 + Acetate + Ubiquinol-8  (cytosol)

17. NADH dehydrogenase (ubiquinone-8 & 3 protons) (periplasm), EC 1.6.5.3
   4 H+ [cytosol] + NADH [cytosol] + Ubiquinone-8 [cytosol] -> 3 H+ [periplasm] + NAD+ [cytosol] + Ubiquinol-8 [cytosol]

18. NADH dehydrogenase (ubiquinone-8 )
   H+ + NADH + Ubiquinone-8 -> NAD+ + Ubiquinol-8  (cytosol)

19. NADPH Quinone Reductase (Ubiquinone-8)
   H+ + NADPH + Ubiquinone-8 -> NADP+ + Ubiquinol-8  (cytosol)

20. NAD transhydrogenase, EC 1.6.1.1, 1.6.1.2, 1.6.1.3
   NAD+ + NADPH -> NADH + NADP+  (cytosol)

21. Nitrate reductase (Ubiquinol-8) (periplasm)
   2 H+ [cytosol] + Ubiquinol-8 [cytosol] + Nitrate [cytosol] -> H2O [cytosol] + 2 H+ [periplasm] + Ubiquinone-8 [cytosol] + Nitrite [cytosol]

22. Nitrite Reductase (NADH), EC 1.7.1.15, 1.7.1.4
   5 H+ + 3 NADH + Nitrite -> 2 H2O + 3 NAD+ + Ammonium  (cytosol)

23. Quinol monooxygenase (Ubiquinol-8)
   2 O2 + Ubiquinol-8 -> 2 H+ + Ubiquinone-8 + 2 Superoxide anion  (cytosol)

24. Succinate dehydrogenase (irreversible)
   Ubiquinone-8 + Succinate -> Fumarate + Ubiquinol-8  (cytosol)

25. NAD(P) transhydrogenase (periplasm), EC 1.6.1.1
   2 H+ [periplasm] + NADH [cytosol] + NADP+ [cytosol] -> 2 H+ [cytosol] + NAD+ [cytosol] + NADPH [cytosol]

26. Thioredoxin reductase (NADPH), EC 1.6.4.5, 1.8.1.9
   H+ + NADPH + Oxidized thioredoxin -> NADP+ + Reduced thioredoxin  (cytosol)

27. Cytochrome oxidase bd (menaquinol-8: 2 protons) (periplasm)
   2 H+ [cytosol] + 0.5 O2 [cytosol] + Menaquinol 8 [cytosol] -> H2O [cytosol] + 2 H+ [periplasm] + Menaquinone 8 [cytosol]

28. Formate Dehydrogenase (menaquinone-8) (periplasm)
   2 H+ [cytosol] + Menaquinone 8 [cytosol] + Formate [periplasm] -> H+ [periplasm] + Menaquinol 8 [cytosol] + CO2 [periplasm]

29. Dimethyl sulfoxide reductase (Menaquinol 8)
   Menaquinol 8 + Dimethyl sulfoxide -> H2O + Menaquinone 8 + Dimethyl sulfide  (cytosol)

30. Glycerol-3-phosphate dehydrogenase (menaquinone-8)
   Glycerol 3-phosphate + Menaquinone 8 -> Menaquinol 8 + Dihydroxyacetone phosphate  (cytosol)

31. Dimethyl sulfoxide reductase (Menaquinol 8) (periplasm)
   Menaquinol 8 [cytosol] + Dimethyl sulfoxide [periplasm] -> H2O [periplasm] + Menaquinone 8 [cytosol] + Dimethyl sulfide [periplasm]

32. Hydrogenase (menaquinone8: 2 protons) (periplasm)
   2 H+ [cytosol] + Menaquinone 8 [cytosol] + Hydrogen [cytosol] -> 2 H+ [periplasm] + Menaquinol 8 [cytosol]

33. Nitrate reductase (Menaquinol-8) (periplasm)
   2 H+ [cytosol] + Menaquinol 8 [cytosol] + Nitrate [cytosol] -> H2O [cytosol] + 2 H+ [periplasm] + Menaquinone 8 [cytosol] + Nitrite [cytosol]

34. NADH dehydrogenase (menaquinone-8 & 0 protons)
   H+ + NADH + Menaquinone 8 -> NAD+ + Menaquinol 8  (cytosol)

35. Quinol monooxygenase (menaquinol 8)
   2 O2 + Menaquinol 8 -> 2 H+ + Menaquinone 8 + 2 Superoxide anion  (cytosol)

36. NADH dehydrogenase (menaquinone-8 & 3 protons) (periplasm), EC 1.6.5.3
   4 H+ [cytosol] + NADH [cytosol] + Menaquinone 8 [cytosol] -> 3 H+ [periplasm] + NAD+ [cytosol] + Menaquinol 8 [cytosol]

37. Trimethylamine N-oxide reductase (menaquinol 8)
   H+ + Menaquinol 8 + Trimethylamine N-oxide -> H2O + Menaquinone 8 + Trimethylamine  (cytosol)

38. NADPH Quinone Reductase (Menaquinone-8)
   H+ + NADPH + Menaquinone 8 -> NADP+ + Menaquinol 8  (cytosol)

39. Trimethylamine N-oxide reductase (menaquinol 8) (periplasm)
   H+ [periplasm] + Menaquinol 8 [cytosol] + Trimethylamine N-oxide [periplasm] -> H2O [periplasm] + Menaquinone 8 [cytosol] + Trimethylamine [periplasm]

40. Dimethyl sulfoxide reductase (Demethylmenaquinol 8)
   2-Demethylmenaquinol 8 + Dimethyl sulfoxide -> H2O + Dimethyl sulfide + 2-Demethylmenaquinone 8  (cytosol)

41. Glycerol-3-phosphate dehydrogenase (demethylmenaquinone-8), EC 1.1.99.5
   Glycerol 3-phosphate + 2-Demethylmenaquinone 8 -> 2-Demethylmenaquinol 8 + Dihydroxyacetone phosphate  (cytosol)

42. Dimethyl sulfoxide reductase (Demethylmenaquinol 8) (periplasm)
   2-Demethylmenaquinol 8 [cytosol] + Dimethyl sulfoxide [periplasm] -> H2O [periplasm] + Dimethyl sulfide [periplasm] + 2-Demethylmenaquinone 8 [cytosol]

43. Hydrogenase (Demethylmenaquinone-8: 2 protons) (periplasm), EC 1.18.99.1
   2 H+ [cytosol] + 2-Demethylmenaquinone 8 [cytosol] + Hydrogen [cytosol] -> 2 H+ [periplasm] + 2-Demethylmenaquinol 8 [cytosol]

44. Trimethylamine N-oxide reductase (demethylmenaquinol 8)
   H+ + 2-Demethylmenaquinol 8 + Trimethylamine N-oxide -> H2O + 2-Demethylmenaquinone 8 + Trimethylamine  (cytosol)

45. NADH dehydrogenase (demethylmenaquinone-8 & 3 protons) (periplasm), EC 1.6.5.3
   4 H+ [cytosol] + NADH [cytosol] + 2-Demethylmenaquinone 8 [cytosol] -> 3 H+ [periplasm] + NAD+ [cytosol] + 2-Demethylmenaquinol 8 [cytosol]

46. Trimethylamine N-oxide reductase (demethylmenaquinol 8) (periplasm)
   H+ [periplasm] + 2-Demethylmenaquinol 8 [cytosol] + Trimethylamine N-oxide [periplasm] -> H2O [periplasm] + 2-Demethylmenaquinone 8 [cytosol] + Trimethylamine [periplasm]

47. NADH dehydrogenase (demethylmenaquinone-8 & 0 protons)
   H+ + NADH + 2-Demethylmenaquinone 8 -> NAD+ + 2-Demethylmenaquinol 8  (cytosol)

48. NADPH Quinone Reductase (2-Demethylmenaquinone-8)
   H+ + NADPH + 2-Demethylmenaquinone 8 -> NADP+ + 2-Demethylmenaquinol 8  (cytosol)

Subsystem: Oxidative Phosphorylation